Glycerolipid metabolism in Collinsella bouchesdurhonensis (metagenomic species pangenome msp_0970)
Subsystem of Gut microbiome atlas model msp_0970, a genome-scale metabolic model of Collinsella bouchesdurhonensis (metagenomic species pangenome msp_0970). It holds 16 reactions.
The model file names no subsystems; reactions are grouped by the subsystem or pathway that their identifiers have in BiGG, VMH, KEGG or MetaCyc, so a group may be only a fragment of its pathway.

reaction | equation | compartment | EC | gene rule | PMID
rxn00744: ATP:glycerone phosphotransferase | ATP + Glycerone -> ADP + Glycerone-phosphate | cytosol | 2.7.1.29 | - | -
rxn00762: Glycerol:NAD+ oxidoreductase | NADH + H+ + Glycerone -> NAD + Glycerol | cytosol | 1.1.1.6 | - | -
rxn00615: ATP:glycerol 3-phosphotransferase | ATP + Glycerol -> ADP + Glycerol-3-phosphate | cytosol | 2.7.1.30 | - | -
rxn05901: acyl-CoA:sn-glycerol-3-phosphate 1-O-acyltransferase | Glycerol-3-phosphate + Acyl-CoA -> CoA + 1-Acyl-sn-glycerol 3-phosphate | cytosol | 2.3.1.15 | - | -
rxn06140: 1-acylglycerol-3-phosphate O-acyltransferase | 1-Acyl-sn-glycerol 3-phosphate + Acyl-CoA -> CoA + 1,2-diacyl-sn-glycerol 3-phosphate | cytosol | 2.3.1.51 | - | -
rxn00763: Glycerol:NAD+ oxidoreductase | NADH + H+ + D-Glyceraldehyde -> NAD + Glycerol | cytosol | 1.1.1.1, 1.1.1.2, 1.1.1.21, 1.1.1.72 | - | -
rxn00764: Glycerol:NADP+ 2-oxidoreductase | NADPH + H+ + Glycerone -> NADP + Glycerol | cytosol | 1.1.1.156 | - | -
rxn00765: Glycerol:NADP+ oxidoreductase | NADPH + H+ + D-Glyceraldehyde -> NADP + Glycerol | cytosol | 1.1.1.1, 1.1.1.2, 1.1.1.21, 1.1.1.72 | - | -
rxn00983: Glycerol-ester acylhydrolase | H2O + Glyceride -> Carboxylic acid + H+ + Glycerol | cytosol | 3.1.1.23, 3.1.1.79 | - | -
rxn01286: D-Glyceraldehyde:NAD+ oxidoreductase | H2O + NAD + D-Glyceraldehyde -> NADH + 2 H+ + Glycerate | cytosol | 1.2.1.3 | - | -
rxn02235: propane-1,3-diol:NAD+ 1-oxidoreductase | NADH + H+ + 3-Hydroxypropanal -> NAD + 1,3-Propanediol | cytosol | 1.1.1.202 | - | -
rxn06139: ATP:1,2-diacylglycerol 3-phosphotransferase | ATP + 1,2-Diacyl-sn-glycerol -> ADP + 1,2-diacyl-sn-glycerol 3-phosphate | cytosol | 2.7.1.107 | - | -
rxn06219: UDPglucose:1,2-diacylglycerol 3-D-glucosyltransferase | UDP-glucose + 1,2-Diacyl-sn-glycerol <-> UDP + Glcbeta1->3acyl2Gro | cytosol | 2.4.1.157 | - | -
rxn06671: Diglucosyl diacylglycerol synthase | UDP-glucose + Glcbeta1->3acyl2Gro <-> UDP + Diglucosyl-diacylglycerol | cytosol | 2.4.1.- | - | -
rxn06850: Phosphatidylglycerol:membrane-derived-oligosaccharide-D-glucose | Phosphatidylglycerol + Diglucosyl-diacylglycerol <-> 1,2-Diacyl-sn-glycerol + Glycerophosphoglycoglycerolipid | cytosol | 2.7.8.20 | - | -
rxn07172: UDP-sulfoquinovose:diacylglycerol alpha-D-sulfoquinovosyltransferase | UDP-6-sulfoquinovose + 1,2-Diacyl-sn-glycerol <-> UDP + SQDG | cytosol | 2.4.1.- | - | -